One subsystem of Pseudomonas_SEED_model (davidarturolr/BCOM4102), a genome-scale metabolic model of an organism or community that the file does not name: 3 reactions and 2 genes.
The model file names no subsystems; reactions are grouped by the subsystem or pathway that their identifiers have in BiGG, VMH, KEGG or MetaCyc, so a group may be only a fragment of its pathway.

reaction | equation | compartment | EC | gene rule | PMID
nitric oxide oxidized azurin oxidoreductase | H2O + NO + Oxidized azurin ⇌ 2 H+ + Nitrite + Reduced azurin | cytosol_0 | 1.7.2.1 | fig|6666666.757260.peg.4816 | -
Cyanate C-N-lyase | H+ + H2CO3 + Cyanate ⇌ CO2 + Carbamate | cytosol_0 | 4.2.1.104 | fig|6666666.757260.peg.797 | -
carbamate hydro-lyase | 2 H+ + Carbamate ⇌ CO2 + NH3 | cytosol_0 | 3.5.1.110, 4.2.1.104 | fig|6666666.757260.peg.797 | -

Genes: fig|6666666.757260.peg.797, fig|6666666.757260.peg.4816

Subsystem: Nitrogen metabolism